Organism: Mus musculus
Category: Metabolite Pathway / Metabolic

## Reactions among these elements
1. Dihydroxyacetone phosphate + NADH => Glycerol 3-phosphate + NAD; enzyme: Glycerol-3-phosphate dehydrogenase [NAD(+)], cytoplasmic (Gpd1)
2. Isodocosanoyl-CoA + Glycerol 3-phosphate => Coenzyme A + LysoPA(i-22:0/0:0); enzyme: Glycerol-3-phosphate acyltransferase (Gpam)
3. LysoPA(i-22:0/0:0) + Isohexadecanoyl-CoA => Coenzyme A + PA(i-22:0/i-16:0); enzyme: 1-Acyl-sn-glycerol-3-phosphate acyltransferase (Agpat2)
4. PA(i-22:0/i-16:0) + Water => DG(i-22:0/i-16:0/0:0) + Phosphate; enzyme: Phosphatidate phosphatase (Lpin1)
5. DG(i-22:0/i-16:0/0:0) + Isoeicosanoyl-CoA => TG(i-22:0/i-16:0/i-20:0) + Coenzyme A; enzyme: Diacylglycerol O-acyltransferase

## Proteins
Glycerol-3-phosphate dehydrogenase [NAD(+)], cytoplasmic (Gpd1, P13707)

## Metabolites
Coenzyme A; DG(i-22:0/i-16:0/0:0); Dihydroxyacetone phosphate; Glycerol 3-phosphate; Hydrogen Ion; Isodocosanoyl-CoA; Isoeicosanoyl-CoA; Isohexadecanoyl-CoA; LysoPA(i-22:0/0:0); NAD; NADH; PA(i-22:0/i-16:0); Phosphate; TG(i-22:0/i-16:0/i-20:0); Water

## Description
A triglyceride (TG, triacylglycerol, TAG, or triacylglyceride) is an ester derived from glycerol and three fatty acids. Triglycerides are the main constituents of body fat in humans and other animals, as well as vegetable fat. They are also present in the blood to enable the bidirectional transference of adipose fat and blood glucose from the liver, and are a major component of human skin oils. (Wikipedia) De novo biosynthesis of triglycerides is also known as the phosphatidic acid pathway, and it is mainly associated with the liver and adipose tissue. All membrane-localized enzymes are coloured dark green in the image. First, dihydroxyacetone phosphate (or glycerone phosphate) from glycolysis is used by the cytosolic enzyme glycerol-3-phosphate dehydrogenase [NAD(+)] to synthesize sn-glycerol 3-phosphate. Second, the mitochondrial outer membrane enzyme glycerol-3-phosphate acyltransferase esterifies an acyl-group to the sn-1 position of sn-glycerol 3-phosphate to form 1-acyl-sn-glycerol 3-phosphate (lysophosphatidic acid or LPA). The next three steps are localized to the endoplasmic reticulum membrane. The enzyme 1-acyl-sn-glycerol-3-phosphate acyltransferase converts LPA into phosphatidic acid (1,2-diacyl-sn-glycerol 3-phosphate) by esterifying an acyl-group to the sn-2 position of the glycerol backbone. Next, magnesium-dependent phosphatidate phosphatase catalyzes the conversion of phosphatidic acid into diacylglycerol. Last, the enzyme diacylglycerol O-acyltransferase synthesizes triacylglycerol from diacylglycerol and a fatty acyl-CoA.

## References
PMID 3027100, PMID 3755721, PMID 3015943, PMID 1721057, PMID 16682971, PMID 16141072, PMID 9299423, PMID 14656967, PMID 15367102, PMID 11792863, PMID 11138012, PMID 9789033

Pathway: De Novo Triacylglycerol Biosynthesis TG(i-22:0/i-16:0/i-20:0) (SMP0149247)